One subsystem of SRR9275443.asm1 (Gibbons-Lab/2021_microbiome_course_data), a genome-scale metabolic model of an organism or community that the file does not name: 13 reactions and 12 genes.
The model file names no subsystems; reactions are grouped by the subsystem or pathway that their identifiers have in BiGG, VMH, KEGG or MetaCyc, so a group may be only a fragment of its pathway.

- Cellobiose + H2O ⇌ 2 D-Glucose in the cytosol. Beta-glucosidase (EC 3.2.1.21, 3.2.1.74), encoded by k141_43_29 or k141_43_51.
- H2O + Maltose 6'-phosphate ⇌ D-Glucose 6-phosphate + D-Glucose in the cytosol. Maltose 6  phosphate glucosidase (EC 3.2.1.122), no gene assigned.
- H2O + Sucrose 6-phosphate → Beta-D-fructose + D-Glucose 6-phosphate in the cytosol. FFSD_2, encoded by k141_33_135.
- 4 ADPglucose → 4 ADP + Glycogen 4 units linear glucan + 4 H+ in the cytosol. Glycogen synthase  ADPGlc   4 units, no gene assigned.
- Glycogen 4 units linear glucan → Branching glycogen 4 units in the cytosol. 1 4 alpha glucan branching enzyme  glyg4n   bglyg4n, encoded by k141_19_43.
- Branching glycogen 4 units + 4 Phosphate → 4 D-Glucose 1-phosphate in the cytosol. Glycogen phosphorylase  4 units, encoded by k141_8_25.
- Branching glycogen 4 units → Glycogen 4 units linear glucan in the cytosol. Glycogen debranching enzyme  bglyg4n   glyg4n, encoded by k141_19_26.
- Glycogen 4 units linear glucan + 4 Phosphate → 4 D-Glucose 1-phosphate in the cytosol. Glycogen phosphorylase  4 units, encoded by k141_8_25.
- Branching glycogen 4 units + H2O → Maltotetraose in the cytosol. Isoamylase, encoded by k141_19_26.
- ATP + Maltose ⇌ ADP + H+ + Alpha-maltose 1-phosphate in the cytosol. RXN-12960, encoded by k141_27_173.
- 2 Alpha-maltose 1-phosphate → Glycogen 4 units linear glucan + 2 Phosphate in the cytosol. Maltosyltransferase  4 units specific, encoded by k141_27_46.
- H2O + Maltose → 2 D-Glucose in the cytosol. Alpha glucosidase (EC 3.2.1.20), encoded by k141_33_90 or k141_3_3 or k141_3_5.
- Maltose + Phosphate → H2O + Maltose 6'-phosphate in the cytosol. MNXR86162, encoded by k141_21_3.

Genes: k141_43_29, k141_43_51, k141_33_135, k141_19_43, k141_8_25, k141_19_26, k141_27_173, k141_33_90, k141_3_3, k141_3_5, k141_27_46, k141_21_3

Subsystem: Starch and sucrose metabolism